AGORA2 Salmonella enterica subsp enterica serovar Muenchen str 08 1125: NAD metabolism
Organism: Salmonella enterica subsp enterica serovar Muenchen str 08 1125
19 reactions and 29 genes.

- L-aspartate + Water + O2 -> Hydrogen peroxide + Ammonium + Oxaloacetate in the cytosol. L-aspartate oxidase (EC 1.4.3.16), encoded by WP_023197871.1 or L098_RS05670. MetaNetX MNXR81763.
- L-aspartate + Fumarate -> proton + Iminoaspartate + Succinate in the cytosol. L-aspartate oxidase (EC 1.4.3.16), no gene assigned.
- Dihydroxyacetone phosphate + Iminoaspartate -> 2 Water + hydrogenphosphate + quinolinate(2-) in the cytosol. quinolinate synthase (EC 4.1.99.-), encoded by 1328334.3.2620.peg. MetaNetX MNXR84092.
- 2 proton + 5-Phospho-alpha-D-ribose 1-diphosphate + quinolinate(2-) -> Carbon dioxide + Nicotinate D-ribonucleotide + Diphosphate in the cytosol. Nicotinate-Nucleotide Diphosphorylase (Carboxylating) (EC 2.4.2.19), encoded by 1328334.3.4729.peg. Rhea 12736; KEGG R03348; MetaNetX MNXR101980.
- ATP + proton + Nicotinate D-ribonucleotide -> Deamino-NAD+ + Diphosphate in the cytosol. Nicotinate-Nucleotide Adenylyltransferase (EC 2.7.7.1, 2.7.7.18), encoded by 1328334.3.3907_4.peg. Rhea 22863; KEGG R03005; MetaNetX MNXR101978.
- ATP + Deamino-NAD+ + Ammonium -> AMP + proton + Nicotinamide adenine dinucleotide + Diphosphate in the cytosol. NAD synthase (nh3) (EC 6.3.1.5, 6.3.5.1), encoded by 1328334.3.3116.peg. Rhea 21191; KEGG R00189; MetaNetX MNXR101897.
- ATP + Deamino-NAD+ + L-glutamine + Water -> AMP + L-glutamate + proton + Nicotinamide adenine dinucleotide + Diphosphate in the cytosol. NAD Synthase (Glutamine-Hydrolysing) (EC 6.3.5.1), encoded by WP_020437516.1. Rhea 24387; KEGG R00257; MetaNetX MNXR97678.
- 5,6-Dimethylbenzimidazole + Nicotinate D-ribonucleotide -> N1-(5-Phospho-alpha-D-ribosyl)-5,6-dimethylbenzimidazole + proton + Nicotinate in the cytosol. Nicotinate-nucleotide dimethylbenzimidazole phosphoribosyltransferase (EC 2.4.2.21), encoded by WP_021294074.1 or L098_RS21250. MetaNetX MNXR3837.
- proton + Nicotinate + 5-Phospho-alpha-D-ribose 1-diphosphate -> Nicotinate D-ribonucleotide + Diphosphate in the cytosol. NAPRTase (EC 2.4.2.11), encoded by WP_021294195.1 or L098_RS19665. MetaNetX MNXR101910.
- Water + Nicotinate D-ribonucleotide -> Nicotinate D-ribonucleoside + hydrogenphosphate in the cytosol. Nicotinate D-Ribonucleotide Phosphohydrolase (EC 3.1.3.-, 3.1.3.5), encoded by L098_RS04610 or L098_RS00965 or L098_RS02740. Rhea 30938; KEGG R03346; MetaNetX MNXR102027.
- proton + Nicotinate + alpha-D-Ribose 1-phosphate <-> Nicotinate D-ribonucleoside + hydrogenphosphate in the cytosol. nucleotide phosphatase (EC 2.4.2.1), encoded by L098_RS03060 or (WP_001119755.1 or WP_000224870.1). MetaNetX MNXR3856.
- L-aspartate + O2 -> Hydrogen peroxide + proton + Iminoaspartate in the cytosol. L-aspartate oxidase (EC 1.4.3.16), encoded by 1328334.3.1171.peg. MetaNetX MNXR81767.
- ATP + Nicotinamide adenine dinucleotide -> ADP + proton + Nicotinamide adenine dinucleotide phosphate in the cytosol. NAD Kinase (EC 2.7.1.23), encoded by L098_RS18490. Rhea 18632; KEGG R00104; MetaNetX MNXR101882.
- dTTP + Nicotinamide adenine dinucleotide -> dTDP + proton + Nicotinamide adenine dinucleotide phosphate in the cytosol. NAD kinase (dTTP) (EC 2.7.1.23), encoded by L098_RS18490. MetaNetX MNXR94325.
- ATP + proton + NMN -> Nicotinamide adenine dinucleotide + Diphosphate in the cytosol. nicotinamide-nucleotide adenylyltransferase (EC 2.7.7.1, 2.7.7.18), encoded by L098_RS03010 or WP_000040079.1 or L098_RS19120. Rhea 21363; KEGG R00137; MetaNetX MNXR95841.
- ADP + proton + NMN -> ATP + N-Ribosylnicotinamide in the cytosol. NMN phosphatase (EC 3.1.3.2), encoded by L098_RS03010 or L098_RS02680. MetaNetX MNXR4644.
- hydrogenphosphate + N-Ribosylnicotinamide <-> proton + Nicotinamide + alpha-D-Ribose 1-phosphate in the cytosol. Purine-Nucleoside Phosphorylase (EC 2.4.2.-, 2.4.2.1), encoded by L098_RS03060 or (WP_000224870.1 or WP_001119755.1). KEGG R02294; MetaNetX MNXR103048.
- Water + Nicotinamide -> Nicotinate + Ammonium in the cytosol. nicotinamidase (EC 3.5.1.19), encoded by L098_RS15245. MetaNetX MNXR83458.
- Nicotinamide adenine dinucleotide + Nicotinamide adenine dinucleotide phosphate - reduced <-> Nicotinamide adenine dinucleotide - reduced + Nicotinamide adenine dinucleotide phosphate in the cytosol. NAD(P) transhydrogenase (B-specific) (EC 1.6.1.1), encoded by (WP_001120791.1 or L098_RS01065) or L098_RS14335 or (L098_RS14330 or WP_023222579.1). MetaNetX MNXR3771.